One subsystem of 2024856.0 (lanl/friendlyNets), a genome-scale metabolic model of Roseibacillus sp.: 4 reactions and 6 genes.
The model file names no subsystems; reactions are grouped by the subsystem or pathway that their identifiers have in BiGG, VMH, KEGG or MetaCyc, so a group may be only a fragment of its pathway.

1. UDPglucose 4-epimerase, EC 5.1.3.2
   UDP-glucose <-> UDP-galactose  (cytosol)
   Genes: MCH2064636.1 or MCH2064639.1 or MCH2064852.1

2. Galactitol-1-phosphate:NAD oxidoreductase, EC 1.1.1.-, 1.1.1.251
   NAD + Galactitol 1-phosphate <-> D-Tagatose 6-phosphate + NADH + H+  (cytosol)
   Genes: MCH2064640.1

3. N-Acetyl-D-galactosamine 6-phosphate amidohydrolase, EC 3.5.1.25
   N-Acetyl-D-galactosamine 6-phosphate + H2O <-> D-Galactosamine 6-phosphate + Acetate  (cytosol)
   Genes: MCH2063118.1

4. ATP:D-galactose 1-phosphotransferase, EC 2.7.1.6
   ATP + Galactose -> D-Galactose 1-phosphate + ADP + H+  (cytosol)
   Genes: MCH2063633.1

Subsystem: Galactose metabolism